Vitamin B2 metabolism in Cutibacterium acnes HL059PA2
Subsystem of AGORA2 Cutibacterium acnes HL059PA2, a genome-scale metabolic model of Cutibacterium acnes HL059PA2, version 2.01. It holds 13 reactions and 12 genes.

1. 3,4-Dihydroxy-2-butanone-4-phosphate synthase, EC 4.1.99.12
   D-ribulose 5-phosphate(2-) → 3,4-dihydroxy-2-butanone 4-phosphate + Formate + H+  (cytosol)
   Genes: 765092.3.2270_6.peg

2. riboflavin synthase, EC 2.5.1.9
   4-(1-D-Ribitylamino)-5-aminouracil + 3,4-dihydroxy-2-butanone 4-phosphate → 6,7-Dimethyl-8-(1-D-ribityl)lumazine + 2 H2O + phosphate  (cytosol)
   Genes: 765092.3.2269_8.peg

3. riboflavin synthase, EC 2.5.1.9
   2 6,7-Dimethyl-8-(1-D-ribityl)lumazine → 4-(1-D-Ribitylamino)-5-aminouracil + Riboflavin  (cytosol)
   Genes: 765092.3.2271_10.peg

4. Riboflavin Kinase, EC 2.7.1.26
   ATP + Riboflavin → ADP + FMN + H+  (cytosol)
   Genes: 765092.3.1117_17_19.peg

5. FMN Adenylyltransferase, EC 2.7.7.2
   ATP + FMN + H+ → FAD + Diphosphate  (cytosol)
   Genes: 765092.3.1117_17_19.peg

6. diaminohydroxyphosphoribosylaminopryrimidine deaminase (25drapp), EC 3.5.4.26
   2,5-Diamino-6-(ribosylamino)-4-(3H)-pyrimidinone 5-phosphate + H2O + H+ → 5-Amino-6-(5-phosphoribosylamino)uracil + Ammonium  (cytosol)
   Genes: 765092.3.2272_2_5.peg

7. 5-amino-6-(5-phosphoribosylamino)uracil reductase, EC 1.1.1.193
   5-Amino-6-(5-phosphoribosylamino)uracil + H+ + NADPH → 5-Amino-6-(5-phosphoribitylamino)uracil + NADP+  (cytosol)
   Genes: 765092.3.2272_2_5.peg

8. pyrimidine phosphatase, EC 3.1.3.-
   5-Amino-6-(5-phosphoribitylamino)uracil + H2O → 4-(1-D-Ribitylamino)-5-aminouracil + phosphate  (cytosol)

9. Ferroxidase, EC 1.16.3.1
   4 Fe2+ + 4 H+ + O2 → 4 Fe3+ + 2 H2O  (cytosol)
   Genes: HMPREF9590_RS10410

10. GTP cyclohydrolase II, EC 3.5.4.25
   GTP + 3 H2O → 2,5-Diamino-6-hydroxy-4-(5-phosphoribosylamino)-pyrimidine + Formate + 2 H+ + Diphosphate  (cytosol)
   Genes: 765092.3.2270_6.peg

11. diaminohydroxyphosphoribosylaminopyrimidine deaminase, EC 3.5.4.26
   2,5-Diamino-6-hydroxy-4-(5-phosphoribosylamino)-pyrimidine + H2O + H+ → 5-Amino-6-(5-phosphoribosylamino)uracil + Ammonium  (cytosol)
   Genes: HMPREF9590_RS00585 and (WP_002518206.1 or HMPREF9590_RS00585)

12. GTP diphosphokinase, EC 2.7.6.5
   ATP + GTP → AMP + Guanosine 3-diphosphate 5-triphosphate + H+  (cytosol)
   Genes: HMPREF9590_RS02620 or WP_002524954.1

13. 5-Nucleotidase (dTMP), EC 3.1.3.35, 3.1.3.5, 3.1.3.89
   H2O + NMN → phosphate + N-Ribosylnicotinamide  (cytosol)
   Genes: HMPREF9590_RS10610 or HMPREF9590_RS10605

Genes: 765092.3.2272_2_5.peg, 765092.3.2270_6.peg, HMPREF9590_RS00585, WP_002518206.1, HMPREF9590_RS10410, 765092.3.1117_17_19.peg, HMPREF9590_RS02620, WP_002524954.1, HMPREF9590_RS10610, HMPREF9590_RS10605, 765092.3.2269_8.peg, 765092.3.2271_10.peg